Morganella_morganii_subsp_morganii_KT (TobyL98/RP2_gutFBA): Ubiquinone and other terpenoid-quinone biosynthesis
Organism: Morganella morganii
27 reactions and 24 genes.

1. oxidoreductase
   Nicotinamide adenine dinucleotide phosphate - reduced + O2 + 2-Octaprenyl-3-methyl-6-methoxy-1,4-benzoquinone => Water + Nicotinamide adenine dinucleotide phosphate + 2-Octaprenyl-3-methyl-5-hydroxy-6-methoxy-1,4-benzoquinone  (cytosol)
   Genes: g.24411.CDS.678 or g.24411.CDS.3468

2. S-adenosylmethione:2-demthylmenaquinole methyltransferase (menaquinone 8), EC 2.1.1.163
   S-Adenosyl-L-methionine + 2-Demethylmenaquinol 8 => proton + S-Adenosyl-L-homocysteine + Menaquinol 8  (cytosol)
   Genes: 1124991.3.peg.3076

3. S-adenosylmethione:2-demthylmenaquinone methyltransferase (menaquinone 8)
   S-Adenosyl-L-methionine + 2-Demethylmenaquinone 8 <=> proton + S-Adenosyl-L-homocysteine + Menaquinone 8  (cytosol)
   Genes: g.24411.CDS.3002

4. 2-heptaprenyl-1,4-naphthoquinone methyltransferase (EC 2.1.1.163)
   S-Adenosyl-L-methionine + Demethylphylloquinone <=> proton + S-Adenosyl-L-homocysteine + phylloquinone  (cytosol)
   Genes: g.24411.CDS.3002

5. Chorismate pyruvate lyase, EC 4.1.3.40
   chorismate => 4-hydroxybenzoate + pyruvate  (cytosol)
   Genes: 1124991.3.peg.3115

6. Hydroxybenzoate octaprenyltransferase, EC 2.5.1.39
   4-hydroxybenzoate + all-trans-Octaprenyl diphosphate => Diphosphate + 3-Octaprenyl-4-hydroxybenzoate  (cytosol)
   Genes: 1124991.3.peg.3114

7. Octaprenyl-hydroxybenzoate decarboxylase, EC 4.1.1.98
   proton + 3-Octaprenyl-4-hydroxybenzoate => carbon dioxide + 2-Octaprenylphenol  (cytosol)
   Genes: 1124991.3.peg.3068 and 1124991.3.peg.437

8. R04987
   proton + Nicotinamide adenine dinucleotide phosphate - reduced + O2 + 2-Octaprenylphenol => Water + Nicotinamide adenine dinucleotide phosphate + 2-Octaprenyl-6-hydroxyphenol  (cytosol)
   Genes: g.24411.CDS.3084

9. 2-octaprenyl-6-hydroxyphenol methylase, EC 2.1.1.222
   S-Adenosyl-L-methionine + 2-Octaprenyl-6-hydroxyphenol => proton + 2-Octaprenyl-6-methoxyphenol + S-Adenosyl-L-homocysteine  (cytosol)
   Genes: 1124991.3.peg.1782

10. 2-octaprenyl-6-methoxyphenol hydroxylase
   O2 + 2-Octaprenyl-6-methoxyphenol => Water + 2-Octaprenyl-6-methoxy-1,4-benzoquinone  (cytosol)
   Genes: g.24411.CDS.3388

11. 2-octaprenyl-6-methoxyphenol hydroxylase
   0.5 O2 + 2-Octaprenyl-6-methoxyphenol => 2-Octaprenyl-6-methoxy-1,4-benzoquinol  (cytosol)
   Genes: 1124991.3.peg.3169

12. 2-Octaprenyl-6-methoxy-benzoquinol methylase, EC 2.1.1.201
   S-Adenosyl-L-methionine + 2-Octaprenyl-6-methoxy-1,4-benzoquinol => proton + S-Adenosyl-L-homocysteine + 2-Octaprenyl-3-methyl-6-methoxy- 1,4-benzoquinol  (cytosol)
   Genes: 1124991.3.peg.3076

13. 2-Octaprenyl-3-methyl-6-methoxy-1,4-benzoquinol hydroxylase
   0.5 O2 + 2-Octaprenyl-3-methyl-6-methoxy- 1,4-benzoquinol => 2-Octaprenyl-3-methyl-5-hydroxy-6-methoxy-1,4-benzoquinol  (cytosol)
   Genes: 1124991.3.peg.3168 or 1124991.3.peg.751

14. 3-Dimethylubiquinonol 3-methyltransferase, EC 2.1.1.64
   S-Adenosyl-L-methionine + 2-Octaprenyl-3-methyl-5-hydroxy-6-methoxy-1,4-benzoquinol => proton + S-Adenosyl-L-homocysteine + Ubiquinol-8  (cytosol)
   Genes: 1124991.3.peg.1782

15. 2-Octaprenyl-3-methyl-6-methoxy-1,4-benzoquinol hydroxylase (anaerobic)
   3 Water + Nicotinamide adenine dinucleotide + 2 ATP + 2-Octaprenyl-3-methyl-6-methoxy- 1,4-benzoquinol => 3 proton + Nicotinamide adenine dinucleotide - reduced + 2 hydrogenphosphate + 2 ADP + 2-Octaprenyl-3-methyl-5-hydroxy-6-methoxy-1,4-benzoquinol  (cytosol)

16. 2-octaprenyl-6-methoxyphenol hydroxylase (anaerobic)
   3 Water + Nicotinamide adenine dinucleotide + 2-Octaprenyl-6-methoxyphenol + 2 ATP => 3 proton + Nicotinamide adenine dinucleotide - reduced + 2 hydrogenphosphate + 2 ADP + 2-Octaprenyl-6-methoxy-1,4-benzoquinol  (cytosol)

17. 2-Octaprenylphenol hydroxylase
   0.5 O2 + 2-Octaprenylphenol => 2-Octaprenyl-6-hydroxyphenol  (cytosol)
   Genes: 1124991.3.peg.3074

18. 2-Octaprenylphenol hydroxylase (anaerobic)
   3 Water + Nicotinamide adenine dinucleotide + 2 ATP + 2-Octaprenylphenol => 3 proton + Nicotinamide adenine dinucleotide - reduced + 2 hydrogenphosphate + 2 ADP + 2-Octaprenyl-6-hydroxyphenol  (cytosol)

19. isochorismate synthase, EC 5.4.4.2
   chorismate <=> Isochorismate  (cytosol)
   Genes: 1124991.3.peg.465

20. 2-succinyl-5-enolpyruvyl-6-hydroxy-3-cyclohexene-1-carboxylic-acid synthase
   proton + 2-Oxoglutarate + Isochorismate => carbon dioxide + 2-Succinyl-5-enolpyruvyl-6-hydroxy-3-cyclohexene-1-carboxylate  (cytosol)
   Genes: 1124991.3.peg.466

21. 2-succinyl-6-hydroxy-2,4-cyclohexadiene-1-carboxylate synthase, EC 4.2.99.20
   2-Succinyl-5-enolpyruvyl-6-hydroxy-3-cyclohexene-1-carboxylate => pyruvate + 2-Succinyl-6-hydroxy-2,4-cyclohexadiene-1-carboxylate  (cytosol)
   Genes: 1124991.3.peg.467

22. O-succinylbenzoate-CoA synthase, EC 4.2.1.113
   2-Succinyl-6-hydroxy-2,4-cyclohexadiene-1-carboxylate => Water + o-Succinylbenzoate  (cytosol)
   Genes: 1124991.3.peg.469

23. o-succinylbenzoate-CoA ligase, EC 6.2.1.26
   Coenzyme A + ATP + o-Succinylbenzoate => AMP + Diphosphate + O-Succinylbenzoyl-CoA  (cytosol)
   Genes: 1124991.3.peg.470

24. 1,4-dihydroxy-2-naphthoyl-CoA synthase
   proton + O-Succinylbenzoyl-CoA => Water + 1,4-Dihydroxy-2-naphthoyl-CoA  (cytosol)
   Genes: 1124991.3.peg.468

25. 1,4-dihydroxy-2-naphthoyl-CoA hydrolase
   Water + 1,4-Dihydroxy-2-naphthoyl-CoA => proton + Coenzyme A + 1,4-Dihydroxy-2-naphthoate  (cytosol)
   Genes: 1124991.3.peg.598

26. 1,4-dihydroxy-2-naphthoate octaprenyltransferase
   1,4-Dihydroxy-2-naphthoate + all-trans-Octaprenyl diphosphate => proton + carbon dioxide + Diphosphate + 2-Demethylmenaquinone 8  (cytosol)
   Genes: 1124991.3.peg.1640

27. naphthoate synthase, EC 4.1.3.36
   O-Succinylbenzoyl-CoA => Coenzyme A + 1,4-Dihydroxy-2-naphthoate  (cytosol)
   Genes: g.24411.CDS.955

Genes: g.24411.CDS.678, g.24411.CDS.3468, g.24411.CDS.3388, 1124991.3.peg.3076, g.24411.CDS.3002, 1124991.3.peg.3115, 1124991.3.peg.1640, 1124991.3.peg.468, 1124991.3.peg.1782, 1124991.3.peg.3114, 1124991.3.peg.465, 1124991.3.peg.598, g.24411.CDS.3084, g.24411.CDS.955, 1124991.3.peg.3168, 1124991.3.peg.751, 1124991.3.peg.3169, 1124991.3.peg.3068, 1124991.3.peg.437, 1124991.3.peg.3074, 1124991.3.peg.466, 1124991.3.peg.467, 1124991.3.peg.470, 1124991.3.peg.469